bin_086 (David-Lee86/min-com-choc): L-isoleucine biosynthesis I (from threonine)
Organism: an organism or community that the file does not name
7 reactions and 2 genes.

1. RXN-15122
   L-threonine -> (2Z)-2-aminobut-2-enoate + H2O + H+  (cytosol)

2. RXN-15121
   (2Z)-2-aminobut-2-enoate -> 2-iminobutanoate  (cytosol)

3. RXN-15123
   2-iminobutanoate + H2O + H+ -> 2-oxobutanoate + ammonium  (cytosol)

4. 2-aceto-2-hydroxy-butyrate synthase (ACETOOHBUTSYN-RXN)
   H+ + pyruvate + 2-oxobutanoate -> (S)-2-aceto-2-hydroxybutanoate + CO2  (cytosol)
   Genes: bin_086_contig1_288729_289628_-

5. ketol-acid reductoisomerase (2-Acetolactate) (ACETOOHBUTREDUCTOISOM-RXN)
   H+ + (S)-2-aceto-2-hydroxybutanoate + NADPH -> (R)-2,3-dihydroxy-3-methylpentanoate + NADP+  (cytosol)

6. 2,3-Dihydroxy-3-methylvalerate dehydratase (DIHYDROXYMETVALDEHYDRAT-RXN)
   (R)-2,3-dihydroxy-3-methylpentanoate -> (3S)-3-methyl-2-oxopentanoate + H2O  (cytosol)
   Genes: bin_086_contig8_307108_308901_+

7. L-Isoleucine:2-oxoglutarate aminotransferase (BRANCHED-CHAINAMINOTRANSFERILEU-RXN)
   L-isoleucine + 2-oxoglutarate <-> L-glutamate + (3S)-3-methyl-2-oxopentanoate  (cytosol)

Genes: bin_086_contig8_307108_308901_+, bin_086_contig1_288729_289628_-